A KEGG organism pathway
Organism: Staphylococcus agnetis (Prokaryotes > Bacteria > Bacilli > Staphylococcus)
The steps and any description are KEGG's general ones. This genome's genes are matched to them by orthology.

Reaction sequence 1:
(1) beta-D-Glucose 6-phosphate => D-Glucono-1,5-lactone 6-phosphate. beta-D-Glucose 6-phosphate + NADP+ <=> D-Glucono-1,5-lactone 6-phosphate + NADPH + H+ (R02736, EC 1.1.1.363, 1.1.1.49). Catalysed by glucose-6-phosphate 1-dehydrogenase: EP23_03375. Alternatively: beta-D-Glucose 6-phosphate + NAD+ <=> D-Glucono-1,5-lactone 6-phosphate + NADH + H+ (R10907, EC 1.1.1.363). Catalysed by glucose-6-phosphate 1-dehydrogenase: EP23_03375.
(2) D-Glucono-1,5-lactone 6-phosphate => 6-Phospho-D-gluconate. D-Glucono-1,5-lactone 6-phosphate + H2O <=> 6-Phospho-D-gluconate (R02035, EC 3.1.1.31). Catalysed by 6-phosphogluconolactonase: EP23_05770.
(3) 6-Phospho-D-gluconate => D-Ribulose 5-phosphate. 6-Phospho-D-gluconate + NADP+ <=> D-Ribulose 5-phosphate + CO2 + NADPH + H+ (R01528, EC 1.1.1.44). Catalysed by 6-phosphogluconate dehydrogenase: gndA (EP23_03385). Alternatively: 6-Phospho-D-gluconate + NAD+ <=> D-Ribulose 5-phosphate + CO2 + NADH + H+ (R10221, EC 1.1.1.343). Catalysed by 6-phosphogluconate dehydrogenase: gndA.
(4) D-Ribulose 5-phosphate <=> D-Xylulose 5-phosphate (R01529, EC 5.1.3.1). Catalysed by ribulose-phosphate 3-epimerase: EP23_02105.
(5) From the product of step 3: D-Ribulose 5-phosphate <=> D-Ribose 5-phosphate. D-Ribose 5-phosphate <=> D-Ribulose 5-phosphate (R01056, EC 5.3.1.6). Catalysed by ribose 5-phosphate isomerase A: EP23_07380.
(6) D-Ribose 5-phosphate + D-Xylulose 5-phosphate <=> Sedoheptulose 7-phosphate + D-Glyceraldehyde 3-phosphate. Sedoheptulose 7-phosphate + D-Glyceraldehyde 3-phosphate <=> D-Ribose 5-phosphate + D-Xylulose 5-phosphate (R01641, EC 2.2.1.1). Catalysed by transketolase: tkt (EP23_02755).
(7) Sedoheptulose 7-phosphate + D-Glyceraldehyde 3-phosphate <=> D-Erythrose 4-phosphate + D-Fructose 6-phosphate (R08575, EC 2.2.1.2). Catalysed by transaldolase: EP23_04650.
(8) D-Erythrose 4-phosphate + D-Xylulose 5-phosphate <=> D-Fructose 6-phosphate + D-Glyceraldehyde 3-phosphate. D-Fructose 6-phosphate + D-Glyceraldehyde 3-phosphate <=> D-Erythrose 4-phosphate + D-Xylulose 5-phosphate (R01067, EC 2.2.1.1). Catalysed by transketolase: tkt.
(9) D-Fructose 6-phosphate <=> alpha-D-Glucose 6-phosphate. alpha-D-Glucose 6-phosphate <=> D-Fructose 6-phosphate (R13199, EC 5.3.1.9). Catalysed by glucose-6-phosphate isomerase: EP23_00530.
(10) alpha-D-Glucose 6-phosphate <=> beta-D-Glucose 6-phosphate (R02739, EC 5.3.1.9). Catalysed by glucose-6-phosphate isomerase: EP23_00530.

Reaction sequence 2:
(1) alpha-D-Glucose => alpha-D-Glucose 6-phosphate. ATP + alpha-D-Glucose <=> ADP + alpha-D-Glucose 6-phosphate (R01786, EC 2.7.1.2). Catalysed by glucokinase: EP23_03570.
(2) alpha-D-Glucose 6-phosphate <=> D-Fructose 6-phosphate. Reaction R13199 (EP23_00530), as in step 9 of reaction sequence 1.
(3) D-Fructose 6-phosphate => D-Fructose 1,6-bisphosphate. ATP + D-Fructose 6-phosphate <=> ADP + D-Fructose 1,6-bisphosphate (R00756, EC 2.7.1.11). Catalysed by 6-phosphofructokinase 1: pfkA (EP23_04265).
(4) D-Fructose 1,6-bisphosphate <=> Glycerone phosphate + D-Glyceraldehyde 3-phosphate (R01068, EC 4.1.2.13). Catalysed by fructose-bisphosphate aldolase, class I: EP23_08790; fructose-bisphosphate aldolase, class II: EP23_06415.
(5) Glycerone phosphate <=> D-Glyceraldehyde 3-phosphate. D-Glyceraldehyde 3-phosphate <=> Glycerone phosphate (R01015, EC 5.3.1.1). Catalysed by triosephosphate isomerase (TIM): EP23_00165.
(6) D-Glyceraldehyde 3-phosphate <=> 3-Phospho-D-glyceroyl phosphate. D-Glyceraldehyde 3-phosphate + Orthophosphate + NAD+ <=> 3-Phospho-D-glyceroyl phosphate + NADH + H+ (R01061, EC 1.2.1.12, 1.2.1.59). Catalysed by glyceraldehyde 3-phosphate dehydrogenase (phosphorylating): gap (EP23_00155); glyceraldehyde-3-phosphate dehydrogenase (NAD(P)+) (phosphorylating): EP23_04220. Alternatively: D-Glyceraldehyde 3-phosphate + Orthophosphate + NADP+ <=> 3-Phospho-D-glyceroyl phosphate + NADPH + H+ (R01063, EC 1.2.1.59). Catalysed by glyceraldehyde-3-phosphate dehydrogenase (NAD(P)+) (phosphorylating): EP23_04220.
(7) 3-Phospho-D-glyceroyl phosphate <=> 3-Phospho-D-glycerate. ATP + 3-Phospho-D-glycerate <=> ADP + 3-Phospho-D-glyceroyl phosphate (R01512, EC 2.7.2.3). Catalysed by phosphoglycerate kinase: EP23_00160.
(8) 3-Phospho-D-glycerate <=> 2-Phospho-D-glycerate. 2-Phospho-D-glycerate <=> 3-Phospho-D-glycerate (R01518, EC 5.4.2.12). Catalysed by 2,3-bisphosphoglycerate-independent phosphoglycerate mutase: EP23_00170.
(9) 2-Phospho-D-glycerate <=> Phosphoenolpyruvate. 2-Phospho-D-glycerate <=> Phosphoenolpyruvate + H2O (R00658, EC 4.2.1.11). Catalysed by enolase 1/2/3: eno (EP23_00175).
(10) Phosphoenolpyruvate => Pyruvate. ATP + Pyruvate <=> ADP + Phosphoenolpyruvate (R00200, EC 2.7.1.40). Catalysed by pyruvate kinase: pyk (EP23_04260).

Reaction sequence 3:
(1) Acetyl-CoA + Oxaloacetate <=> Citrate. Citrate + CoA <=> Acetyl-CoA + H2O + Oxaloacetate (R00351, EC 2.3.3.1, 2.3.3.5). Catalysed by citrate synthase: EP23_04255.
(2) Citrate => Isocitrate. Citrate <=> cis-Aconitate + H2O (R01325, EC 4.2.1.3). Catalysed by aconitate hydratase: acnA (EP23_02790). Then: Isocitrate <=> cis-Aconitate + H2O (R01900, EC 4.2.1.3). Catalysed by aconitate hydratase: acnA. Alternatively: Citrate <=> Isocitrate (R01324, EC 4.2.1.3). Catalysed by aconitate hydratase: acnA.
(3) Isocitrate => 2-Oxoglutarate. Isocitrate + NADP+ <=> Oxalosuccinate + NADPH + H+ (R01899, EC 1.1.1.42). Catalysed by isocitrate dehydrogenase: icd (EP23_04250). Then: Oxalosuccinate <=> 2-Oxoglutarate + CO2 (R00268, EC 1.1.1.42). Catalysed by isocitrate dehydrogenase: icd. Alternatively: Isocitrate + NADP+ <=> 2-Oxoglutarate + CO2 + NADPH + H+ (R00267, EC 1.1.1.42). Catalysed by isocitrate dehydrogenase: icd.
(4) 2-Oxoglutarate + Enzyme N6-(lipoyl)lysine => [Dihydrolipoyllysine-residue succinyltransferase] S-succinyldihydrolipoyllysine. 2-Oxoglutarate + Thiamin diphosphate <=> 3-Carboxy-1-hydroxypropyl-ThPP + CO2 (R00621, EC 1.2.4.2). Catalysed by 2-oxoglutarate dehydrogenase E1 component: EP23_03005. Then: 3-Carboxy-1-hydroxypropyl-ThPP + Enzyme N6-(lipoyl)lysine <=> [Dihydrolipoyllysine-residue succinyltransferase] S-succinyldihydrolipoyllysine + Thiamin diphosphate (R03316, EC 1.2.4.2). Catalysed by 2-oxoglutarate dehydrogenase E1 component: EP23_03005. Alternatively: 2-Oxoglutarate + Enzyme N6-(lipoyl)lysine <=> [Dihydrolipoyllysine-residue succinyltransferase] S-succinyldihydrolipoyllysine + CO2 (R01700, EC 1.2.4.2). Catalysed by 2-oxoglutarate dehydrogenase E1 component: EP23_03005.
(5) [Dihydrolipoyllysine-residue succinyltransferase] S-succinyldihydrolipoyllysine => Succinyl-CoA + Enzyme N6-(dihydrolipoyl)lysine. Succinyl-CoA + Enzyme N6-(dihydrolipoyl)lysine <=> CoA + [Dihydrolipoyllysine-residue succinyltransferase] S-succinyldihydrolipoyllysine (R02570, EC 2.3.1.61). Catalysed by 2-oxoglutarate dehydrogenase E2 component (dihydrolipoamide succinyltransferase): sucB (EP23_03000).
(6) Enzyme N6-(dihydrolipoyl)lysine => Enzyme N6-(lipoyl)lysine. Enzyme N6-(dihydrolipoyl)lysine + NAD+ <=> Enzyme N6-(lipoyl)lysine + NADH + H+ (R07618, EC 1.8.1.4). Catalysed by dihydrolipoyl dehydrogenase: lpdA (EP23_01590), lpdA (EP23_03420).
  Alternative to steps 4-5: 2-Oxoglutarate <=> Succinyl-CoA. 2 Reduced ferredoxin + Succinyl-CoA + CO2 + 2 H+ <=> 2 Oxidized ferredoxin + 2-Oxoglutarate + CoA (R01197, EC 1.2.7.11, 1.2.7.3). Catalysed by 2-oxoglutarate/2-oxoacid ferredoxin oxidoreductase subunit alpha: EP23_02495; 2-oxoglutarate/2-oxoacid ferredoxin oxidoreductase subunit beta: EP23_02500.
(7) Succinyl-CoA <=> Succinate. ATP + Succinate + CoA <=> ADP + Orthophosphate + Succinyl-CoA (R00405, EC 6.2.1.5). Catalysed by succinyl-CoA synthetase alpha subunit: sucD (EP23_02265); succinyl-CoA synthetase beta subunit: sucC (EP23_02260).
(8) Succinate <=> Fumarate. Quinone + Succinate <=> Hydroquinone + Fumarate (R02164, EC 1.3.5.1). Catalysed by succinate dehydrogenase flavoprotein subunit: sdhA (EP23_01805); succinate dehydrogenase iron-sulfur subunit: sdhB (EP23_01810); succinate dehydrogenase cytochrome b subunit: EP23_01800.
(9) Fumarate <=> (S)-Malate. (S)-Malate <=> Fumarate + H2O (R01082, EC 4.2.1.2). Catalysed by fumarate hydratase, class II: fumC (EP23_05280).
(10) (S)-Malate => Oxaloacetate. (S)-Malate + NAD+ <=> Oxaloacetate + NADH + H+ (R00342, EC 1.1.1.37). Catalysed by malate dehydrogenase: mdh (EP23_11905). Alternatively: (S)-Malate + Quinone <=> Oxaloacetate + Hydroquinone (R00361, EC 1.1.5.4). Catalysed by malate dehydrogenase (quinone): mqo (EP23_07520), mqo (EP23_09315).

Reaction sequence 4:
(1) D-Ribulose 5-phosphate + Formaldehyde <=> D-arabino-Hex-3-ulose 6-phosphate (R05338, EC 4.1.2.43). Catalysed by 3-hexulose-6-phosphate synthase: hxlA (EP23_11365).
(2) D-arabino-Hex-3-ulose 6-phosphate <=> D-Fructose 6-phosphate (R05339, EC 5.3.1.27). Catalysed by 6-phospho-3-hexuloisomerase: hxlB (EP23_11370).
(3) D-Fructose 6-phosphate => D-Fructose 1,6-bisphosphate. Reaction R00756 (pfkA), as in step 3 of reaction sequence 2.
(4) D-Fructose 1,6-bisphosphate <=> D-Glyceraldehyde 3-phosphate. Reaction R01068 (EP23_08790, EP23_06415), as in step 4 of reaction sequence 2.

Reaction sequence 5:
(1) Glycine + Lipoylprotein <=> [Protein]-S8-aminomethyldihydrolipoyllysine + CO2 (R03425, EC 1.4.4.2). Catalysed by glycine cleavage system P protein (glycine dehydrogenase) subunit 1: gcvPA (EP23_03520); glycine cleavage system P protein (glycine dehydrogenase) subunit 2: gcvPB (EP23_03515).
(2) [Protein]-S8-aminomethyldihydrolipoyllysine + Tetrahydrofolate <=> Dihydrolipoylprotein + 5,10-Methylenetetrahydrofolate + Ammonia (R04125, EC 2.1.2.10). Catalysed by glycine cleavage system T protein (aminomethyltransferase): gcvT (EP23_03525).
(3) Dihydrolipoylprotein => Lipoylprotein. Dihydrolipoylprotein + NAD+ <=> Lipoylprotein + NADH + H+ (R03815, EC 1.8.1.4). Catalysed by dihydrolipoyl dehydrogenase: lpdA.
(4) From the substrate of step 2: Glycine + Tetrahydrofolate => Ammonia + 5,10-Methylenetetrahydrofolate. Glycine + Tetrahydrofolate + NAD+ <=> 5,10-Methylenetetrahydrofolate + Ammonia + CO2 + NADH + H+ (R01221, EC 1.4.1.27). Catalysed by glycine cleavage system P protein (glycine dehydrogenase) subunit 1: gcvPA; glycine cleavage system P protein (glycine dehydrogenase) subunit 2: gcvPB; dihydrolipoyl dehydrogenase: lpdA; glycine cleavage system T protein (aminomethyltransferase): gcvT; glycine cleavage system H protein: gcvH (EP23_00245).

Reaction sequence 6:
(1) L-Serine => O-Acetyl-L-serine. L-Serine + Acetyl-CoA <=> O-Acetyl-L-serine + CoA (R00586, EC 2.3.1.30). Catalysed by serine O-acetyltransferase: cysE (EP23_11165).
(2) O-Acetyl-L-serine + Hydrogen sulfide => L-Cysteine. O-Acetyl-L-serine + Hydrogen sulfide <=> L-Cysteine + Acetate (R00897, EC 2.5.1.47). Catalysed by cysteine synthase: cysK (EP23_11000).

Reaction sequence 7:
(1) Acetyl-CoA <=> Acetyl phosphate. Acetyl-CoA + Orthophosphate <=> CoA + Acetyl phosphate (R00230, EC 2.3.1.8). Catalysed by phosphate acetyltransferase: pta (EP23_11455).
(2) Acetyl phosphate <=> Acetate. ATP + Acetate <=> ADP + Acetyl phosphate (R00315, EC 2.7.2.1). Catalysed by acetate kinase: EP23_04325.

Reaction sequence 8 (genes listed for only part of it):
(1) Acetyl-CoA <=> Pyruvate. 2 Reduced ferredoxin + Acetyl-CoA + CO2 + 2 H+ <=> 2 Oxidized ferredoxin + Pyruvate + CoA (R01196, EC 1.2.7.11). Catalysed by 2-oxoglutarate/2-oxoacid ferredoxin oxidoreductase subunit alpha: EP23_02495; 2-oxoglutarate/2-oxoacid ferredoxin oxidoreductase subunit beta: EP23_02500.
(2) Pyruvate => Phosphoenolpyruvate. ATP + Pyruvate + Orthophosphate <=> AMP + Phosphoenolpyruvate + Diphosphate (R00206, EC 2.7.9.1). Catalysed by pyruvate, orthophosphate dikinase: EP23_10700.
(3) Phosphoenolpyruvate => Oxaloacetate. Reaction R00345. No gene is listed for this step.
  Alternative to steps 2-3: Pyruvate => Oxaloacetate. ATP + Pyruvate + HCO3- <=> ADP + Orthophosphate + Oxaloacetate (R00344, EC 6.4.1.1). Catalysed by pyruvate carboxylase: EP23_01680.
(4) Oxaloacetate <=> (S)-Malate. Reaction R00342 (mdh), as in step 10 of reaction sequence 3.
(5) (S)-Malate <=> Fumarate. Reaction R01082 (fumC), as in step 9 of reaction sequence 3.
(6) Fumarate <=> Succinate. Reaction R02164 (sdhA, sdhB, EP23_01800), as in step 8 of reaction sequence 3.
(7) Succinate <=> Succinyl-CoA. Reaction R00405 (sucD, sucC), as in step 7 of reaction sequence 3.
(8) Succinyl-CoA <=> 2-Oxoglutarate. Reaction R01197 (EP23_02495, EP23_02500), as in the alternative to steps 4-5 of reaction sequence 3.
(9) 2-Oxoglutarate <=> Isocitrate. Reaction R00267 (icd), as in step 3 of reaction sequence 3.
(10) Isocitrate => cis-Aconitate. Reaction R01900 (acnA), as in step 2 of reaction sequence 3.
(11) cis-Aconitate => Citrate. Reaction R01325 (acnA), as in step 2 of reaction sequence 3.
(12) Citrate => (3S)-Citryl-CoA. Reaction R01322. No gene is listed for this step.
(13) (3S)-Citryl-CoA => Oxaloacetate + Acetyl-CoA. Reaction R00354. No gene is listed for this step.

Further reactions:
  Acetyl-CoA => Malonyl-CoA. ATP + Acetyl-CoA + HCO3- <=> ADP + Orthophosphate + Malonyl-CoA (R00742, EC 6.4.1.2). Catalysed by acetyl-CoA carboxylase, biotin carboxylase subunit: accC (EP23_03475), EP23_03875; acetyl-CoA carboxylase carboxyl transferase subunit alpha: EP23_04270; acetyl-CoA carboxylase carboxyl transferase subunit beta: EP23_04275; acetyl-CoA carboxylase biotin carboxyl carrier protein: accB (EP23_03480), EP23_03880.
  (S)-3-Hydroxybutanoyl-CoA <=> Acetoacetyl-CoA. (S)-3-Hydroxybutanoyl-CoA + NAD+ <=> Acetoacetyl-CoA + NADH + H+ (R01975, EC 1.1.1.35). Catalysed by 3-hydroxyacyl-CoA dehydrogenase: EP23_08995.
  Acetoacetyl-CoA <=> Acetyl-CoA. 2 Acetyl-CoA <=> CoA + Acetoacetyl-CoA (R00238, EC 2.3.1.9). Catalysed by acetyl-CoA C-acetyltransferase: EP23_11380.
  D-Erythrose 4-phosphate + Glycerone phosphate => Sedoheptulose 1,7-bisphosphate. Sedoheptulose 1,7-bisphosphate <=> Glycerone phosphate + D-Erythrose 4-phosphate (R01829, EC 4.1.2.13). Catalysed by fructose-bisphosphate aldolase, class I: EP23_08790; fructose-bisphosphate aldolase, class II: EP23_06415.
  Hydrogen peroxide => Oxygen. 2 Hydrogen peroxide <=> Oxygen + 2 H2O (R00009, EC 1.11.1.6). Catalysed by catalase: EP23_02695, EP23_08050.
  Glycine => L-Serine. 5,10-Methylenetetrahydrofolate + Glycine + H2O <=> Tetrahydrofolate + L-Serine (R00945, EC 2.1.2.1). Catalysed by glycine hydroxymethyltransferase: EP23_06355.
  (S)-Malate <=> Pyruvate. (S)-Malate + NAD+ <=> Pyruvate + CO2 + NADH + H+ (R00214, EC 1.1.1.38). Catalysed by malate dehydrogenase (oxaloacetate-decarboxylating): EP23_04280.
  Acetate => Acetyl-CoA. ATP + Acetate + CoA <=> AMP + Diphosphate + Acetyl-CoA (R00235, EC 6.2.1.1). Catalysed by acetyl-CoA synthetase: acsA (EP23_04435), EP23_09230.
  Formate + Tetrahydrofolate => 10-Formyltetrahydrofolate. Tetrahydrofolate + Formate + ATP <=> ADP + Orthophosphate + 10-Formyltetrahydrofolate (R00943, EC 6.3.4.3). Catalysed by formate--tetrahydrofolate ligase: EP23_04430.
  10-Formyltetrahydrofolate => 5,10-Methenyltetrahydrofolate. 5,10-Methenyltetrahydrofolate + H2O <=> 10-Formyltetrahydrofolate + H+ (R01655, EC 3.5.4.9). Catalysed by methylenetetrahydrofolate dehydrogenase (NADP+) / methenyltetrahydrofolate cyclohydrolase: folD (EP23_01425).
  5,10-Methenyltetrahydrofolate => 5,10-Methylenetetrahydrofolate. 5,10-Methylenetetrahydrofolate + NADP+ <=> 5,10-Methenyltetrahydrofolate + NADPH (R01220, EC 1.5.1.5). Catalysed by methylenetetrahydrofolate dehydrogenase (NADP+) / methenyltetrahydrofolate cyclohydrolase: folD.
  3-Oxopropanoate => Acetyl-CoA. 3-Oxopropanoate + CoA + NAD+ <=> Acetyl-CoA + CO2 + NADH + H+ (R00705, EC 1.2.1.18, 1.2.1.27). Catalysed by malonate-semialdehyde dehydrogenase (acetylating) / methylmalonate-semialdehyde dehydrogenase: EP23_08700.
  3-Oxopropanoate => Acetyl-CoA. 3-Oxopropanoate + CoA + NADP+ <=> Acetyl-CoA + CO2 + NADPH + H+ (R00706, EC 1.2.1.18). Catalysed by malonate-semialdehyde dehydrogenase (acetylating) / methylmalonate-semialdehyde dehydrogenase: EP23_08700.
  Oxaloacetate => Phosphoenolpyruvate. ATP + Oxaloacetate <=> ADP + Phosphoenolpyruvate + CO2 (R00341, EC 4.1.1.49). Catalysed by phosphoenolpyruvate carboxykinase (ATP): pckA (EP23_04685).
  3-Phospho-D-glycerate => 3-Phosphonooxypyruvate. 3-Phospho-D-glycerate + NAD+ <=> 3-Phosphonooxypyruvate + NADH + H+ (R01513, EC 1.1.1.95). Catalysed by D-3-phosphoglycerate dehydrogenase / 2-oxoglutarate reductase: EP23_04400.
  D-Ribose 5-phosphate <=> 5-Phospho-alpha-D-ribose 1-diphosphate. ATP + D-Ribose 5-phosphate <=> AMP + 5-Phospho-alpha-D-ribose 1-diphosphate (R01049, EC 2.7.6.1). Catalysed by ribose-phosphate pyrophosphokinase: EP23_10935.
  (Z)-But-2-ene-1,2,3-tricarboxylate <=> (2S,3R)-3-Hydroxybutane-1,2,3-tricarboxylate. (2S,3R)-3-Hydroxybutane-1,2,3-tricarboxylate <=> (Z)-But-2-ene-1,2,3-tricarboxylate + H2O (R04425, EC 4.2.1.99). Catalysed by aconitate hydratase A / 2-methylisocitrate dehydratase: acnA.
  Pyruvate => Acetyl-CoA. Pyruvate + CoA + NAD+ <=> Acetyl-CoA + CO2 + NADH + H+ (R00209, EC 1.2.1.104). Catalysed by pyruvate dehydrogenase E1 component subunit alpha: pdhA (EP23_01575); pyruvate dehydrogenase E1 component subunit beta: EP23_01580; dihydrolipoyl dehydrogenase: lpdA; pyruvate dehydrogenase E2 component (dihydrolipoyllysine-residue acetyltransferase): EP23_01585.
  2-Oxoglutarate => Succinyl-CoA. 2-Oxoglutarate + CoA + NAD+ <=> Succinyl-CoA + CO2 + NADH + H+ (R08549, EC 1.2.1.105). Catalysed by 2-oxoglutarate dehydrogenase E1 component: EP23_03005; dihydrolipoyl dehydrogenase: lpdA; 2-oxoglutarate dehydrogenase E2 component (dihydrolipoamide succinyltransferase): sucB.
  alpha-D-Glucose 6-phosphate <=> beta-D-Fructose 6-phosphate (R02740, EC 5.3.1.9). Catalysed by glucose-6-phosphate isomerase: EP23_00530.
  L-Serine => Ammonia + Pyruvate. L-Serine <=> Pyruvate + Ammonia (R00220, EC 4.3.1.17, 4.3.1.19). Catalysed by L-serine dehydratase: sdaAB (EP23_02130), sdaAA (EP23_02135), sdaAB (EP23_07740), sdaAA (EP23_07745); threonine dehydratase: ilvA (EP23_06095).
  Ammonia => Carbamoyl phosphate. ATP + Ammonia + HCO3- <=> ADP + Carbamoyl phosphate + H2O (R00150, EC 2.7.2.2). Catalysed by carbamate kinase: arcC (EP23_09345).
  Formate => CO2. Formate + NAD+ <=> H+ + CO2 + NADH (R00519, EC 1.17.1.9). Catalysed by formate dehydrogenase major subunit: fdhF (EP23_07235).
  D-Gluconic acid => 6-Phospho-D-gluconate. ATP + D-Gluconic acid <=> ADP + 6-Phospho-D-gluconate (R01737, EC 2.7.1.12). Catalysed by gluconokinase: EP23_05815.
  Formamide => Formate + Ammonia. Formamide + H2O <=> Formate + Ammonia (R00524, EC 3.5.1.49). Catalysed by formamidase: EP23_00485.

The pathway described above: Carbon metabolism - Staphylococcus agnetis
KEGG pathway sagq01200
Class: Pathway map

Carbon metabolism is the most basic aspect of life. This map presents an overall view of central carbon metabolism, where the number of carbons is shown for each compound denoted by a circle, excluding a cofactor (CoA, CoM, THF, or THMPT) that is replaced by an asterisk. The map contains carbon utilization pathways of glycolysis (map00010), pentose phosphate pathway (map00030), and citrate cycle (map00020), and six known carbon fixation pathways (map00710 and map00720) as well as some pathways of methane metabolism (map00680). The six carbon fixation pathways are: (1) reductive pentose phosphate cycle (Calvin cycle) in plants and cyanobacteria that perform oxygenic photosynthesis, (2) reductive citrate cycle in photosynthetic green sulfur bacteria and some chemolithoautotrophs, (3) 3-hydroxypropionate bi-cycle in photosynthetic green nonsulfur bacteria, two variants of 4-hydroxybutyrate pathways in Crenarchaeota called (4) hydroxypropionate-hydroxybutyrate cycle and (5) dicarboxylate-hydroxybutyrate cycle, and (6) reductive acetyl-CoA pathway in methanogenic bacteria.

Modules complete in this genome:
  Cysteine biosynthesis, serine => cysteine (M00021)
  Formaldehyde assimilation, ribulose monophosphate pathway (M00345)
  Citrate cycle, first carbon oxidation, oxaloacetate => 2-oxoglutarate (M00010)
  Citrate cycle, second carbon oxidation, 2-oxoglutarate => oxaloacetate (M00011)
  Glycolysis, core module involving three-carbon compounds (M00002)
  Pentose phosphate pathway (Pentose phosphate cycle) (M00004)
  PRPP biosynthesis, ribose-5P => PRPP (M00005)
  Pentose phosphate pathway, oxidative phase, glucose-6P => ribulose-5P (M00006)
  Glycolysis (Embden-Meyerhof pathway), glucose => pyruvate (M00001)
  Pentose phosphate pathway, non-oxidative phase, fructose-6P => ribose-5P (M00007)
  Citrate cycle (TCA cycle, Krebs cycle) (M00009)
  Glycine cleavage system (M00621)
  Phosphate acetyltransferase-acetate kinase pathway, acetyl-CoA => acetate (M00579)
  Pentose phosphate pathway, archaea, fructose-6P => ribose-5P (M00580)
  Pyruvate oxidation, pyruvate => acetyl-CoA (M00307)
